Cysteine and methionine metabolism - Hydrogenophaga sp. YM1
KEGG pathway hyy00270
Organism: Hydrogenophaga sp. YM1 (Prokaryotes > Bacteria > Betaproteobacteria > Hydrogenophaga)
Projected from a reference pathway through KEGG orthologs, so not all of it need apply to this organism.
Class: Metabolism > Amino acid metabolism

Cysteine and methionine are sulfur-containing amino acids. Cysteine is synthesized from serine through different pathways in different organism groups. In bacteria and plants, cysteine is converted from serine (via acetylserine) by transfer of hydrogen sulfide. In animals, methionine-derived homocysteine is used as sulfur source and its condensation product with serine (cystathionine) is converted to cysteine. Cysteine is metabolized to pyruvate in multiple routes. Methionine is an essential amino acid, which animals cannot synthesize. In bacteria and plants, methionine is synthesized from aspartate. S-Adenosylmethionine (SAM), synthesized from methionine and ATP, is a methyl group donor in many important transfer reactions including DNA methylation for regulation of gene expression. SAM may also be used to regenerate methionine in the methionine salvage pathway.

Methionine biosynthesis, aspartate => homoserine => methionine (module M00017, partly present):
1) L-Aspartate => 4-Phospho-L-aspartate. ATP + L-Aspartate <=> ADP + 4-Phospho-L-aspartate (R00480, EC 2.7.2.4). Catalysed by aspartate kinase: JNX00_08940.
2) 4-Phospho-L-aspartate => L-Aspartate 4-semialdehyde. L-Aspartate 4-semialdehyde + Orthophosphate + NADP+ <=> 4-Phospho-L-aspartate + NADPH + H+ (R02291, EC 1.2.1.11). Catalysed by aspartate-semialdehyde dehydrogenase: asd (JNX00_15820).
3) L-Aspartate 4-semialdehyde <=> L-Homoserine. L-Homoserine + NAD+ <=> L-Aspartate 4-semialdehyde + NADH + H+ (R01773, EC 1.1.1.3). Catalysed by homoserine dehydrogenase: JNX00_10205. Alternatively: L-Homoserine + NADP+ <=> L-Aspartate 4-semialdehyde + NADPH + H+ (R01775, EC 1.1.1.3). Catalysed by homoserine dehydrogenase: JNX00_10205.
4) L-Homoserine <=> O-Succinyl-L-homoserine. Succinyl-CoA + L-Homoserine <=> CoA + O-Succinyl-L-homoserine (R01777, EC 2.3.1.46). Catalysed by homoserine O-acetyltransferase/O-succinyltransferase: JNX00_00365.
5) O-Succinyl-L-homoserine => L-Cystathionine. Reaction R03260. No gene is listed for this step.
6) From the product of step 3: L-Homoserine => O-Phospho-L-homoserine. Reaction R01771. No gene is listed for this step.
7) O-Phospho-L-homoserine => L-Cystathionine. Reaction R13363. No gene is listed for this step.
8) L-Cystathionine => L-Homocysteine. L-Cystathionine + H2O <=> L-Homocysteine + Ammonia + Pyruvate (R01286, EC 4.4.1.13). Catalysed by cysteine-S-conjugate beta-lyase: JNX00_13500.
9) L-Homocysteine => L-Methionine. 5-Methyltetrahydrofolate + L-Homocysteine <=> Tetrahydrofolate + L-Methionine (R00946, EC 2.1.1.13). Catalysed by 5-methyltetrahydrofolate--homocysteine methyltransferase: JNX00_00950, metH (JNX00_01010).

Methionine degradation (module M00035, partly present):
1) L-Methionine => S-Adenosyl-L-methionine. Orthophosphate + Diphosphate + S-Adenosyl-L-methionine <=> ATP + L-Methionine + H2O (R00177, EC 2.5.1.6). Catalysed by S-adenosylmethionine synthetase: JNX00_04700.
2) S-Adenosyl-L-methionine => S-Adenosyl-L-homocysteine. Reaction R04858. No gene is listed for this step.
3) S-Adenosyl-L-homocysteine => L-Homocysteine. S-Adenosyl-L-homocysteine + H2O <=> Adenosine + L-Homocysteine (R00192, EC 3.13.2.1). Catalysed by adenosylhomocysteinase: JNX00_03035.
4) L-Serine + L-Homocysteine => L-Cystathionine. Reaction R01290. No gene is listed for this step.

Further reactions:
  5'-Methylthioadenosine => 5-Methylthio-D-ribose. 5'-Methylthioadenosine + H2O <=> Adenine + 5-Methylthio-D-ribose (R01401, EC 3.2.2.9). Catalysed by adenosylhomocysteine nucleosidase: JNX00_21560.
  5'-Methylthioadenosine => S-Methyl-5-thio-D-ribose 1-phosphate. 5'-Methylthioadenosine + Orthophosphate <=> Adenine + S-Methyl-5-thio-D-ribose 1-phosphate (R01402, EC 2.4.2.28). Catalysed by purine-nucleoside/S-methyl-5'-thioadenosine phosphorylase / adenosine deaminase: pgeF (JNX00_14895).
  4-Methylthio-2-oxobutanoic acid => L-Methionine. 4-Methylthio-2-oxobutanoic acid + L-Glutamate <=> L-Methionine + 2-Oxoglutarate (R07396, EC 2.6.1.57). Catalysed by aromatic-amino-acid transaminase: JNX00_11590.
  S-Adenosyl-L-homocysteine => S-Ribosyl-L-homocysteine. S-Adenosyl-L-homocysteine + H2O <=> S-Ribosyl-L-homocysteine + Adenine (R00194, EC 3.2.2.9). Catalysed by adenosylhomocysteine nucleosidase: JNX00_21560.
  L-Serine <=> O-Acetyl-L-serine. L-Serine + Acetyl-CoA <=> O-Acetyl-L-serine + CoA (R00586, EC 2.3.1.30). Catalysed by serine O-acetyltransferase: cysE (JNX00_15295).
  Methanethiol => L-Methionine. O-Acetyl-L-homoserine + Methanethiol <=> L-Methionine + Acetate (R00651, EC 2.5.1.49). Catalysed by O-acetylhomoserine (thiol)-lyase: JNX00_08380, JNX00_10725.
  5'-Methylthioadenosine => 5'-S-Methyl-5'-thioinosine. 5'-Methylthioadenosine + H2O <=> 5'-S-Methyl-5'-thioinosine + Ammonia (R09660, EC 3.5.4.31). Catalysed by 5-methylthioadenosine/S-adenosylhomocysteine deaminase: JNX00_00135.
  S-Inosyl-L-homocysteine => S-Adenosyl-L-homocysteine. S-Adenosyl-L-homocysteine + H2O <=> S-Inosyl-L-homocysteine + Ammonia (R00193, EC 3.5.4.28). Catalysed by 5-methylthioadenosine/S-adenosylhomocysteine deaminase: JNX00_00135.
  L-Homoserine => O-Acetyl-L-homoserine. Acetyl-CoA + L-Homoserine <=> CoA + O-Acetyl-L-homoserine (R01776, EC 2.3.1.31). Catalysed by homoserine O-acetyltransferase/O-succinyltransferase: JNX00_00365.
  O-Acetyl-L-homoserine => L-Homocysteine. O-Acetyl-L-homoserine + Hydrogen sulfide <=> L-Homocysteine + Acetate (R01287, EC 2.5.1.49). Catalysed by O-acetylhomoserine (thiol)-lyase: JNX00_08380, JNX00_10725.
  O-Acetyl-L-homoserine => L-Homocysteine. O-Acetyl-L-homoserine + Thiosulfate + Thioredoxin + H+ <=> L-Homocysteine + Sulfite + Thioredoxin disulfide + Acetate (R02026). Catalysed by O-acetylhomoserine (thiol)-lyase: JNX00_08380, JNX00_10725.
  2-Oxobutanoate <=> (S)-2-Aminobutanoate. (S)-2-Aminobutanoate + 2-Oxoglutarate <=> 2-Oxobutanoate + L-Glutamate (R10991, EC 2.6.1.42). Catalysed by branched-chain amino acid aminotransferase: JNX00_01515.
  (S)-2-Aminobutanoate => gamma-L-Glutamyl-L-2-aminobutyrate. ATP + L-Glutamate + (S)-2-Aminobutanoate <=> ADP + Orthophosphate + gamma-L-Glutamyl-L-2-aminobutyrate (R10993, EC 6.3.2.2). Catalysed by glutamate---cysteine ligase: JNX00_07795, gshA (JNX00_21245).
  gamma-L-Glutamyl-L-2-aminobutyrate => Ophthalmate. ATP + gamma-L-Glutamyl-L-2-aminobutyrate + Glycine <=> ADP + Orthophosphate + Ophthalmate (R10994, EC 6.3.2.3). Catalysed by glutathione synthase: gshB (JNX00_21215).
  O-Succinyl-L-homoserine => L-Homocysteine. O-Succinyl-L-homoserine + Hydrogen sulfide <=> L-Homocysteine + Succinate (R01288, EC 2.5.1.-). Catalysed by O-succinylhomoserine sulfhydrylase: JNX00_06220.
  L-Cysteine <=> Pyruvate. L-Cysteine + H2O <=> Hydrogen sulfide + Pyruvate + Ammonia (R00782, EC 4.4.1.13). Catalysed by cysteine-S-conjugate beta-lyase: JNX00_13500.
  Mercaptopyruvate => Pyruvate. Mercaptopyruvate + Thioredoxin <=> Hydrogen sulfide + Pyruvate + Thioredoxin disulfide (R03105, EC 2.8.1.2). Catalysed by thiosulfate/3-mercaptopyruvate sulfurtransferase: JNX00_06795, JNX00_08615.
  L-Cystine => Thiocysteine. L-Cystine + H2O <=> Pyruvate + Ammonia + Thiocysteine (R02408, EC 4.4.1.13). Catalysed by cysteine-S-conjugate beta-lyase: JNX00_13500.
  O-Phospho-L-serine <=> 3-Phosphonooxypyruvate. O-Phospho-L-serine + 2-Oxoglutarate <=> 3-Phosphonooxypyruvate + L-Glutamate (R04173, EC 2.6.1.52). Catalysed by phosphoserine aminotransferase: serC (JNX00_08255).
  3-Phosphonooxypyruvate <=> 3-Phospho-D-glycerate. 3-Phospho-D-glycerate + NAD+ <=> 3-Phosphonooxypyruvate + NADH + H+ (R01513, EC 1.1.1.95). Catalysed by D-3-phosphoglycerate dehydrogenase / 2-oxoglutarate reductase: JNX00_13220, JNX00_19950.
  O-Acetyl-L-serine => S-Sulfo-L-cysteine. O-Acetyl-L-serine + Thiosulfate <=> S-Sulfo-L-cysteine + Acetate (R03132, EC 2.5.1.144). Catalysed by S-sulfo-L-cysteine synthase (O-acetyl-L-serine-dependent): cysM (JNX00_16635).
  (2R)-3-Sulfolactate <=> 3-Sulfopyruvate. (2R)-3-Sulfolactate + NAD+ <=> 3-Sulfopyruvate + NADH + H+ (R07136, EC 1.1.1.37). Catalysed by malate dehydrogenase: JNX00_15760.
